# Pyruvate metabolism - Mesorhizobium sp. M9A.F.Ca.ET.002.03.1.2
KEGG pathway mesm00620
Organism: Mesorhizobium sp. M9A.F.Ca.ET.002.03.1.2 (Prokaryotes > Bacteria > Alphaproteobacteria > Mesorhizobium)
Projected from a reference pathway through KEGG orthologs, so not all of it need apply to this organism.
Class: Metabolism > Carbohydrate metabolism

## Pyruvate oxidation, pyruvate => acetyl-CoA (module M00307, complete in this genome)
Step 1: Pyruvate + Thiamin diphosphate => 2-(alpha-Hydroxyethyl)thiamine diphosphate. Pyruvate + Thiamin diphosphate <=> 2-(alpha-Hydroxyethyl)thiamine diphosphate + CO2 (R00014, EC 1.2.4.1). Catalysed by pyruvate dehydrogenase E1 component subunit alpha: pdhA (EJ066_23945); pyruvate dehydrogenase E1 component subunit beta: EJ066_23940.
Step 2: 2-(alpha-Hydroxyethyl)thiamine diphosphate + Enzyme N6-(lipoyl)lysine <=> [Dihydrolipoyllysine-residue acetyltransferase] S-acetyldihydrolipoyllysine + Thiamin diphosphate (R03270, EC 1.2.4.1). Catalysed by pyruvate dehydrogenase E1 component subunit alpha: pdhA; pyruvate dehydrogenase E1 component subunit beta: EJ066_23940.
Step 3: [Dihydrolipoyllysine-residue acetyltransferase] S-acetyldihydrolipoyllysine <=> Acetyl-CoA + Enzyme N6-(dihydrolipoyl)lysine. Acetyl-CoA + Enzyme N6-(dihydrolipoyl)lysine <=> CoA + [Dihydrolipoyllysine-residue acetyltransferase] S-acetyldihydrolipoyllysine (R02569, EC 2.3.1.12). Catalysed by pyruvate dehydrogenase E2 component (dihydrolipoyllysine-residue acetyltransferase): EJ066_23935.
- Alternative to steps 1-3: Pyruvate => Acetyl-CoA. Pyruvate + CoA + NAD+ <=> Acetyl-CoA + CO2 + NADH + H+ (R00209, EC 1.2.1.104). Catalysed by pyruvate dehydrogenase E1 component subunit alpha: pdhA; pyruvate dehydrogenase E1 component subunit beta: EJ066_23940; dihydrolipoyl dehydrogenase: EJ066_06515, lpdA (EJ066_07110), lpdA (EJ066_23925); pyruvate dehydrogenase E2 component (dihydrolipoyllysine-residue acetyltransferase): EJ066_23935.
Step 4: Enzyme N6-(dihydrolipoyl)lysine <=> Enzyme N6-(lipoyl)lysine. Enzyme N6-(dihydrolipoyl)lysine + NAD+ <=> Enzyme N6-(lipoyl)lysine + NADH + H+ (R07618, EC 1.8.1.4). Catalysed by dihydrolipoyl dehydrogenase: EJ066_06515, lpdA.

## CAM (Crassulacean acid metabolism), light (module M00169, complete in this genome)
Step 1: (S)-Malate <=> Pyruvate + CO2. (S)-Malate + NADP+ <=> Pyruvate + CO2 + NADPH + H+ (R00216, EC 1.1.1.40). Catalysed by malate dehydrogenase (oxaloacetate-decarboxylating)(NADP+): EJ066_10295, EJ066_22475.
Step 2: Pyruvate <=> Phosphoenolpyruvate. ATP + Pyruvate + Orthophosphate <=> AMP + Phosphoenolpyruvate + Diphosphate (R00206, EC 2.7.9.1). Catalysed by pyruvate, orthophosphate dikinase: EJ066_16670.

## Further reactions
- Acetyl phosphate <=> Acetate. ATP + Acetate <=> ADP + Acetyl phosphate (R00315, EC 2.7.2.1). Catalysed by acetate kinase: EJ066_29345.
- Oxaloacetate <=> (S)-Malate. (S)-Malate + NAD+ <=> Oxaloacetate + NADH + H+ (R00342, EC 1.1.1.37). Catalysed by malate dehydrogenase: mdh (EJ066_06565).
- Phosphoenolpyruvate => Pyruvate. ATP + Pyruvate <=> ADP + Phosphoenolpyruvate (R00200, EC 2.7.1.40). Catalysed by pyruvate kinase: pyk (EJ066_04750).
- Acetyl phosphate => Acetate. Acetyl phosphate + H2O <=> Acetate + Orthophosphate (R00317, EC 3.6.1.7). Catalysed by acylphosphatase: EJ066_29030.
- Acetate <=> Acetyl adenylate. ATP + Acetate <=> Diphosphate + Acetyl adenylate (R00316, EC 6.2.1.1). Catalysed by acetyl-CoA synthetase: acs (EJ066_05675).
- Acetyl adenylate <=> Acetyl-CoA. Acetyl adenylate + CoA <=> AMP + Acetyl-CoA (R00236, EC 6.2.1.1). Catalysed by acetyl-CoA synthetase: acs.
- Acetyl-CoA => Acetoacetyl-CoA. 2 Acetyl-CoA <=> CoA + Acetoacetyl-CoA (R00238, EC 2.3.1.9). Catalysed by acetyl-CoA C-acetyltransferase: EJ066_04840, EJ066_11310, EJ066_18305.
- Acetyl-CoA => (S)-Malate. (S)-Malate + CoA <=> Acetyl-CoA + H2O + Glyoxylate (R00472, EC 2.3.3.9). Catalysed by malate synthase: EJ066_07740.
- Pyruvate => Oxaloacetate. ATP + Pyruvate + HCO3- <=> ADP + Orthophosphate + Oxaloacetate (R00344, EC 6.4.1.1). Catalysed by pyruvate carboxylase: pyc (EJ066_05275).
- Acetyl-CoA => Malonyl-CoA. ATP + Acetyl-CoA + HCO3- <=> ADP + Orthophosphate + Malonyl-CoA (R00742, EC 6.4.1.2). Catalysed by acetyl-CoA carboxylase, biotin carboxylase subunit: accC (EJ066_24640), EJ066_29145; acetyl-CoA carboxylase carboxyl transferase subunit alpha: EJ066_03925; acetyl-CoA carboxylase carboxyl transferase subunit beta: EJ066_09225; acetyl-CoA carboxylase biotin carboxyl carrier protein: EJ066_24635, EJ066_29150.
- Acetyl-CoA <=> Acetate. Acetyl-CoA + Propanoate <=> Acetate + Propanoyl-CoA (R00928, EC 2.8.3.1). Catalysed by propionate CoA-transferase: EJ066_02265.
- Acetyl-CoA => alpha-Isopropylmalate. alpha-Isopropylmalate + CoA <=> Acetyl-CoA + 3-Methyl-2-oxobutanoic acid + H2O (R01213, EC 2.3.3.13). Catalysed by 2-isopropylmalate synthase: leuA (EJ066_01190), EJ066_18935.
- (R)-Lactate => Pyruvate. (R)-Lactate + 2 Ferricytochrome c <=> Pyruvate + 2 Ferrocytochrome c + 2 H+ (R00197, EC 1.1.2.4). Catalysed by D-lactate dehydrogenase (cytochrome): EJ066_26570.
- Oxaloacetate <=> Phosphoenolpyruvate. ATP + Oxaloacetate <=> ADP + Phosphoenolpyruvate + CO2 (R00341, EC 4.1.1.49). Catalysed by phosphoenolpyruvate carboxykinase (ATP): EJ066_09140.
- Phosphoenolpyruvate => Pyruvate. Nucleoside triphosphate + Pyruvate <=> NDP + Phosphoenolpyruvate (R02320, EC 2.7.1.40). Catalysed by pyruvate kinase: pyk.
- (S)-Malate <=> Fumarate. (S)-Malate <=> Fumarate + H2O (R01082, EC 4.2.1.2). Catalysed by fumarate hydratase, class I: EJ066_12705; fumarate hydratase, class II: fumC (EJ066_19555).
- (S)-Lactate => Pyruvate. (S)-Lactate + 2 Ferricytochrome c <=> Pyruvate + 2 Ferrocytochrome c + 2 H+ (R00196, EC 1.1.2.3). Catalysed by L-lactate dehydrogenase (cytochrome): EJ066_15775, EJ066_30795.
- Acetaldehyde <=> Acetate. Acetaldehyde + NAD+ + H2O <=> Acetate + NADH + H+ (R00710, EC 1.2.1.3). Catalysed by aldehyde dehydrogenase (NAD+): EJ066_01340, EJ066_07955, EJ066_15640, EJ066_15960.
- Acetaldehyde <=> Acetate. Acetaldehyde + NADP+ + H2O <=> Acetate + NADPH + H+ (R00711, EC 1.2.1.-). Catalysed by aldehyde dehydrogenase: EJ066_24145.
- Ethanol <=> Acetaldehyde. Ethanol + NAD+ <=> Acetaldehyde + NADH + H+ (R00754, EC 1.1.1.1). Catalysed by alcohol dehydrogenase: EJ066_25150; S-(hydroxymethyl)glutathione dehydrogenase / alcohol dehydrogenase: EJ066_22210; alcohol dehydrogenase, propanol-preferring: adhP (EJ066_05475), EJ066_17955, EJ066_25150.
- (R)-S-Lactoylglutathione => (R)-Lactate. (R)-S-Lactoylglutathione + H2O <=> Glutathione + (R)-Lactate (R01736, EC 3.1.2.6). Catalysed by hydroxyacylglutathione hydrolase: EJ066_00770, gloB (EJ066_03830).
- (R)-Lactaldehyde <=> Methylglyoxal. (R)-Lactaldehyde + NAD+ <=> Methylglyoxal + NADH + H+ (R02527, EC 1.1.1.79). Catalysed by glyoxylate/hydroxypyruvate reductase: EJ066_01485, EJ066_10755.
- (R)-S-Lactoylglutathione <=> Methylglyoxal. (R)-S-Lactoylglutathione <=> Glutathione + Methylglyoxal (R02530, EC 4.4.1.5). Catalysed by lactoylglutathione lyase: gloA (EJ066_21690), EJ066_22645.

## Other genes on the map
- EJ066_15235: FAA hydrolase family protein [K29029; EC 5.3.2.2]

## Compounds on the reference map, across all species
Pyruvate; Acetyl-CoA; Acetate; Oxaloacetate; Succinate; Formate; Thiamin diphosphate; Phosphoenolpyruvate; Malonyl-CoA; Acetaldehyde; Fumarate; (S)-Malate; (S)-Lactate; Acetyl phosphate; (R)-Lactate; Acetoacetyl-CoA; (S)-Lactaldehyde; Ethanol; Methylglyoxal; (R)-Lactaldehyde; (R)-2-Hydroxybutane-1,2,4-tricarboxylate; (R)-2-Ethylmalate; alpha-Isopropylmalate; Acetylenedicarboxylate; (R)-S-Lactoylglutathione; 2-Hydroxyethylenedicarboxylate; 2-(alpha-Hydroxyethyl)thiamine diphosphate; Acetyl adenylate; 2-Propylmalate; Enzyme N6-(lipoyl)lysine; Enzyme N6-(dihydrolipoyl)lysine; [Dihydrolipoyllysine-residue acetyltransferase] S-acetyldihydrolipoyllysine

## Modules complete in this genome
- Pyruvate oxidation, pyruvate => acetyl-CoA (M00307)
- CAM (Crassulacean acid metabolism), light (M00169)

## Related pathways
- Glycolysis / Gluconeogenesis; Citrate cycle (TCA cycle); Fatty acid biosynthesis; Alanine, aspartate and glutamate metabolism; Glycine, serine and threonine metabolism; Valine, leucine and isoleucine biosynthesis; Lysine biosynthesis; Glyoxylate and dicarboxylate metabolism; Propanoate metabolism; Butanoate metabolism; Nicotinate and nicotinamide metabolism
